PHAs Metabolism in an organism or community that the file does not name
Subsystem of SRR9274842.asm1 (Gibbons-Lab/2021_microbiome_course_data), a genome-scale metabolic model of an organism or community that the file does not name. It holds 94 reactions and 3 genes.
The model file names no subsystems; reactions are grouped by the subsystem or pathway that their identifiers have in BiGG, VMH, KEGG or MetaCyc, so a group may be only a fragment of its pathway.

- (R)-3-Hydroxyoctanoyl-[acyl-carrier protein] + Coenzyme A ⇌ Acyl carrier protein + (R)-Hydroxyoctanoyl-CoA in the cytosol. 3 Hydroxyacyl ACPCoA Transacylase, no gene assigned. MetaNetX MNXR94875.
- (R)-Hydroxyoctanoyl-CoA ⇌ H2O + Trans-Oct-2-enoyl-CoA in the cytosol. 3 hydroxyacyl Coa dehydratase   3R  3 hydroxyoctanoyl CoA, encoded by k141_332_1.
- (R)-Hydroxyoctanoyl-CoA + H2O → 3 hydroxyoctanoic acid + Coenzyme A + H+ in the cytosol. R hydroxy acyl CoA thioesterase  C80, no gene assigned.
- 3 hydroxyoctanoic acid + ATP + Coenzyme A → (R)-Hydroxyoctanoyl-CoA + AMP + Diphosphate in the cytosol. R 3 Hydroxyacid Acyl CoA Synthetase  C80, encoded by k141_556_10.
- 3-Oxooctanoyl-CoA + H+ + Nicotinamide adenine dinucleotide phosphate - reduced ⇌ (R)-Hydroxyoctanoyl-CoA + Nicotinamide adenine dinucleotide phosphate in the cytosol. 3R  3 Hydroxyacyl CoANADP oxidoreductase (EC 1.1.1.36), encoded by k141_105_125. MetaNetX MNXR104024.
- ATP + (R)-3-Hydroxybutanoate + Coenzyme A → (R)-3-Hydroxybutyryl-CoA + AMP + Diphosphate in the cytosol. R 3 Hydroxyacid Acyl CoA Synthetase  C40, encoded by k141_556_10.
- 3-Oxodecanoyl-CoA + H+ + Nicotinamide adenine dinucleotide phosphate - reduced ⇌ (R)-Hydroxydecanoyl-CoA + Nicotinamide adenine dinucleotide phosphate in the cytosol. 3R  3 Hydroxyacyl CoANADP oxidoreductase (EC 1.1.1.36), encoded by k141_105_125. MetaNetX MNXR104020.
- (R)-Hydroxydecanoyl-CoA ⇌ Trans-Dec-2-enoyl-CoA + H2O in the cytosol. 3 hydroxyacyl Coa dehydratase   3R  3 hydroxydecanoyl CoA, encoded by k141_332_1.
- (R)-Hydroxydecanoyl-CoA + H2O → 3 hydroxydecanoic acid + Coenzyme A + H+ in the cytosol. R hydroxy acyl CoA thioesterase  C100, no gene assigned.
- 3 hydroxydecanoic acid + ATP + Coenzyme A → (R)-Hydroxydecanoyl-CoA + AMP + Diphosphate in the cytosol. R 3 Hydroxyacid Acyl CoA Synthetase  C100, encoded by k141_556_10.
- 3-Oxododecanoyl-CoA + H+ + Nicotinamide adenine dinucleotide phosphate - reduced ⇌ (R)-3-Hydroxydodecanoyl-CoA + Nicotinamide adenine dinucleotide phosphate in the cytosol. R  Hydroxyacyl CoANADP oxidoreductase, encoded by k141_105_125. Rhea 45848, 45849; MetaNetX MNXR104021.
- (R)-3-Hydroxydodecanoyl-CoA ⇌ Trans-Dodec-2-enoyl-CoA + H2O in the cytosol. 3 hydroxyacyl Coa dehydratase   3R  3 hydroxydodecanoyl CoA, encoded by k141_332_1.
- (R)-3-Hydroxydodecanoyl-CoA + H2O → 3 Hydroxydodecanoic acid + Coenzyme A + H+ in the cytosol. R hydroxy acyl CoA thioesterase  C120, no gene assigned.
- 3 Hydroxydodecanoic acid + ATP + Coenzyme A → (R)-3-Hydroxydodecanoyl-CoA + AMP + Diphosphate in the cytosol. R 3 Hydroxyacid Acyl CoA Synthetase  C120, encoded by k141_556_10.
- 3 oxo 5Z dodedecenyl CoA + H+ + Nicotinamide adenine dinucleotide phosphate - reduced ⇌ (R)-Hydroxydodecanoyl-5-en-CoA + Nicotinamide adenine dinucleotide phosphate in the cytosol. R  Hydroxyacyl CoANADP oxidoreductase, encoded by k141_105_125.
- (R)-Hydroxydodecanoyl-5-en-CoA ⇌ Trans cis dodedeca 2 5 dienoyl CoA + H2O in the cytosol. 3 hydroxyacyl Coa dehydratase   3R  3 hydroxy  5Z  dodedecenyl CoA, encoded by k141_332_1.
- (R)-Hydroxydodecanoyl-5-en-CoA + H2O → 3 Hydroxydodecanoic 5 en acid + Coenzyme A + H+ in the cytosol. R hydroxy acyl CoA thioesterase  C121, no gene assigned.
- 3 Hydroxydodecanoic 5 en acid + ATP + Coenzyme A → (R)-Hydroxydodecanoyl-5-en-CoA + AMP + Diphosphate in the cytosol. R 3 Hydroxyacid Acyl CoA Synthetase  C121, encoded by k141_556_10.
- 3 oxo 6Z dodedecenyl CoA + H+ + Nicotinamide adenine dinucleotide phosphate - reduced ⇌ 3 hydroxy 6Z dodedecenyl CoA + Nicotinamide adenine dinucleotide phosphate in the cytosol. R  Hydroxyacyl CoANADP oxidoreductase, encoded by k141_105_125.
- 3 hydroxy 6Z dodedecenyl CoA ⇌ Trans cis dodedec 2 6 dienoyl CoA + H2O in the cytosol. 3 hydroxyacyl Coa dehydratase   R  3 hydroxy  6Z  dodedecenyl CoA, encoded by k141_332_1.
- 3 hydroxy 6Z dodedecenyl CoA + H2O → 3 Hydroxydodecanoic 6 en acid + Coenzyme A + H+ in the cytosol. R hydroxy acyl CoA thioesterase  C121d6, no gene assigned.
- 3 Hydroxydodecanoic 6 en acid + ATP + Coenzyme A → 3 hydroxy 6Z dodedecenyl CoA + AMP + Diphosphate in the cytosol. R 3 Hydroxyacid Acyl CoA Synthetase  C121d6, encoded by k141_556_10.
- 3-Oxotetradecanoyl-CoA + H+ + Nicotinamide adenine dinucleotide phosphate - reduced ⇌ (R)-3-hydroxytetradecanoyl-coa + Nicotinamide adenine dinucleotide phosphate in the cytosol. 3R  3 Hydroxyacyl CoANADP oxidoreductase (EC 1.1.1.36), encoded by k141_105_125. MetaNetX MNXR104022.
- (R)-3-hydroxytetradecanoyl-coa ⇌ H2O + Trans-Tetradec-2-enoyl-CoA in the cytosol. 3 hydroxyacyl Coa dehydratase   3R  3 hydroxytetradecanoyl CoA, encoded by k141_332_1.
- (R)-3-hydroxytetradecanoyl-coa + H2O → 3 Hydroxytetradecanoic acid + Coenzyme A + H+ in the cytosol. R hydroxy acyl CoA thioesterase  C140, no gene assigned.
- 3 Hydroxytetradecanoic acid + ATP + Coenzyme A → (R)-3-hydroxytetradecanoyl-coa + AMP + Diphosphate in the cytosol. R 3 Hydroxyacid Acyl CoA Synthetase  C140, encoded by k141_556_10.
- 3 oxo 5Z tetradecenyl CoA + H+ + Nicotinamide adenine dinucleotide phosphate - reduced ⇌ 3 hydroxy 5Z tetradecenyl CoA + Nicotinamide adenine dinucleotide phosphate in the cytosol. R  Hydroxyacyl CoANADP oxidoreductase, encoded by k141_105_125.
- 3 hydroxy 5Z tetradecenyl CoA ⇌ H2O + Trans cis tetradeca 2 5 dienoyl CoA in the cytosol. 3 hydroxyacyl Coa dehydratase   3R  3 hydroxy  5Z  tetradecenyl CoA, encoded by k141_332_1.
- 3 hydroxy 5Z tetradecenyl CoA + H2O → 3 hydroxy 5Z tetradecenic acid + Coenzyme A + H+ in the cytosol. R hydroxy acyl CoA thioesterase  C141, no gene assigned.
- 3 hydroxy 5Z tetradecenic acid + ATP + Coenzyme A → 3 hydroxy 5Z tetradecenyl CoA + AMP + Diphosphate in the cytosol. R 3 Hydroxyacid Acyl CoA Synthetase  C141, encoded by k141_556_10.
- 3 oxo 7Z tetradecenyl CoA + H+ + Nicotinamide adenine dinucleotide phosphate - reduced ⇌ (R)-3-hydroxy-cis-myristol-7-eoyl-CoA + Nicotinamide adenine dinucleotide phosphate in the cytosol. R  Hydroxyacyl CoANADP oxidoreductase, encoded by k141_105_125.
- (R)-3-hydroxy-cis-myristol-7-eoyl-CoA ⇌ H2O + Trans cis tetradeca 2 7 dienoyl CoA in the cytosol. 3 hydroxyacyl Coa dehydratase   3R  3 hydroxy  7Z  tetradecenyl CoA, encoded by k141_332_1.
- (R)-3-hydroxy-cis-myristol-7-eoyl-CoA + H2O → 3 hydroxy cis myristol 7 en + Coenzyme A + H+ in the cytosol. R hydroxy acyl CoA thioesterase  C141, no gene assigned.
- 3 hydroxy cis myristol 7 en + ATP + Coenzyme A → (R)-3-hydroxy-cis-myristol-7-eoyl-CoA + AMP + Diphosphate in the cytosol. R 3 Hydroxyacid Acyl CoA Synthetase  C141, encoded by k141_556_10.
- 3 oxo 5Z 8Z tetradec dienyl CoA + H+ + Nicotinamide adenine dinucleotide phosphate - reduced ⇌ 3 hydroxy 5Z 8Z tetradecedienyl CoA + Nicotinamide adenine dinucleotide phosphate in the cytosol. R  Hydroxyacyl CoANADP oxidoreductase, encoded by k141_105_125.
- 3 hydroxy 5Z 8Z tetradecedienyl CoA ⇌ H2O + Trans cis cis tetradec 2 5 8 trienoyl CoA in the cytosol. 3 hydroxyacyl Coa dehydratase   3R  3 hydroxy 5Z 8Z  tetradecedienyl CoA, encoded by k141_332_1.
- 3 hydroxy 5Z 8Z tetradecedienyl CoA + H2O → 3 hydroxy 5Z 8Z tetradecedienic acid + Coenzyme A + H+ in the cytosol. R hydroxy acyl CoA thioesterase  C142, no gene assigned.
- 3 hydroxy 5Z 8Z tetradecedienic acid + ATP + Coenzyme A → 3 hydroxy 5Z 8Z tetradecedienyl CoA + AMP + Diphosphate in the cytosol. R 3 Hydroxyacid Acyl CoA Synthetase  C142, encoded by k141_556_10.
- 3-Oxohexanoyl-CoA + H+ + Nicotinamide adenine dinucleotide phosphate - reduced ⇌ (R)-Hydroxyhexanoyl-CoA + Nicotinamide adenine dinucleotide phosphate in the cytosol. 3R  3 Hydroxyacyl CoANADP oxidoreductase (EC 1.1.1.36), encoded by k141_105_125. MetaNetX MNXR104023.
- (R)-Hydroxyhexanoyl-CoA ⇌ H2O + Trans-Hex-2-enoyl-CoA in the cytosol. 3 hydroxyacyl Coa dehydratase   3R  3 hydroxyhexanoyl CoA, encoded by k141_332_1.
- (R)-Hydroxyhexanoyl-CoA + H2O → 3 hydroxyhexanoic acid + Coenzyme A + H+ in the cytosol. R hydroxy acyl CoA thioesterase  C60, no gene assigned.
- 3 hydroxyhexanoic acid + ATP + Coenzyme A → (R)-Hydroxyhexanoyl-CoA + AMP + Diphosphate in the cytosol. R 3 Hydroxyacid Acyl CoA Synthetase  C60, encoded by k141_556_10.
- 3 oxoheptanoyl CoA + H+ + Nicotinamide adenine dinucleotide phosphate - reduced ⇌ 3 Hydroxyheptanoyl CoA + Nicotinamide adenine dinucleotide phosphate in the cytosol. 3R  3 Hydroxyacyl CoANADP oxidoreductase, encoded by k141_105_125.
- 3 Hydroxyheptanoyl CoA ⇌ H2O + Hep 2 enoyl CoA in the cytosol. 3 hydroxyacyl Coa dehydratase   3R  3 hydroxyheptanoyl CoA, encoded by k141_332_1.
- 3 Hydroxyheptanoyl CoA + H2O → 3 hydroxyheptanoic acid + Coenzyme A + H+ in the cytosol. R hydroxy acyl CoA thioesterase  C70, no gene assigned.
- 3 hydroxyheptanoic acid + ATP + Coenzyme A → 3 Hydroxyheptanoyl CoA + AMP + Diphosphate in the cytosol. R 3 Hydroxyacid Acyl CoA Synthetase  C70, encoded by k141_556_10.
- 3 Oxononanoyl CoA + H+ + Nicotinamide adenine dinucleotide phosphate - reduced ⇌ 3 Hydroxynonanoyl CoA + Nicotinamide adenine dinucleotide phosphate in the cytosol. 3R  3 Hydroxyacyl CoANADP oxidoreductase, encoded by k141_105_125.
- 3 Hydroxynonanoyl CoA ⇌ H2O + Nona 2 enoyl CoA in the cytosol. 3 hydroxyacyl Coa dehydratase   3R  3 hydroxynonanoyl CoA, encoded by k141_332_1.
- 3 Hydroxynonanoyl CoA + H2O → 3 hydroxynonanoic acid + Coenzyme A + H+ in the cytosol. R hydroxy acyl CoA thioesterase  C90, no gene assigned.
- 3 hydroxynonanoic acid + ATP + Coenzyme A → 3 Hydroxynonanoyl CoA + AMP + Diphosphate in the cytosol. R 3 Hydroxyacid Acyl CoA Synthetase  C90, encoded by k141_556_10.
- 3 Oxophenyldecanoyl CoA + H+ + Nicotinamide adenine dinucleotide phosphate - reduced ⇌ 3 Hydroxyphenyldecanoyl CoA + Nicotinamide adenine dinucleotide phosphate in the cytosol. R  Hydroxyacyl CoANADP oxidoreductase, encoded by k141_105_125.
- 3 Hydroxyphenyldecanoyl CoA ⇌ H2O + Phenyl deca 2 enoyl CoA in the cytosol. 3 hydroxyacyl Coa dehydratase   3R  3 hydroxyphenyldecanoyl CoA, encoded by k141_332_1.
- 3 Hydroxyphenyldecanoyl CoA + H2O → 3 Hydroxy 10 phenyldecanoic acid + Coenzyme A + H+ in the cytosol. R hydroxy phenyl acyl CoA thioesterase  Phenyl C100, no gene assigned.
- 3 Hydroxy 10 phenyldecanoic acid + ATP + Coenzyme A → 3 Hydroxyphenyldecanoyl CoA + AMP + Diphosphate in the cytosol. R 3 Hydroxyacid Acyl CoA Synthetase  Phenyl C100, encoded by k141_556_10.
- 3 Oxophenylbutanoyl CoA + H+ + Nicotinamide adenine dinucleotide phosphate - reduced ⇌ 3 Hydroxyphenylbutanoyl CoA + Nicotinamide adenine dinucleotide phosphate in the cytosol. R  Hydroxyacyl CoANADP oxidoreductase, encoded by k141_105_125.
- 3 Hydroxyphenylbutanoyl CoA ⇌ H2O + 4 Phenyl but 2 enoyl CoA in the cytosol. 3 hydroxyacyl Coa dehydratase   3R  3 hydroxyphenylbutanoyl CoA, encoded by k141_332_1.
- 3 Hydroxyphenylbutanoyl CoA + H2O → 3 Hydroxyphenylbutanoic acid + Coenzyme A + H+ in the cytosol. R hydroxy phenyl acyl CoA thioesterase  Phenyl C40, no gene assigned.
- 3 Hydroxyphenylbutanoic acid + ATP + Coenzyme A → 3 Hydroxyphenylbutanoyl CoA + AMP + Diphosphate in the cytosol. R 3 Hydroxyacid Acyl CoA Synthetase  Phenyl C40, encoded by k141_556_10.
- 3 Oxophenylpentanoyl CoA + H+ + Nicotinamide adenine dinucleotide phosphate - reduced ⇌ 3 Hydroxyphenylpentanoyl CoA + Nicotinamide adenine dinucleotide phosphate in the cytosol. R  Hydroxyacyl CoANADP oxidoreductase, encoded by k141_105_125.
- 3 Hydroxyphenylpentanoyl CoA ⇌ H2O + Phenyl pent 2 enoyl CoA in the cytosol. 3 hydroxyacyl Coa dehydratase   3R  3 hydroxyphenylpentanoyl CoA, encoded by k141_332_1.
- 3 Hydroxyphenylpentanoyl CoA + H2O → 3 Hydroxy 5 phenylpentanoic acic + Coenzyme A + H+ in the cytosol. R hydroxy phenyl acyl CoA thioesterase  Phenyl C50, no gene assigned.
- 3 Hydroxy 5 phenylpentanoic acic + ATP + Coenzyme A → 3 Hydroxyphenylpentanoyl CoA + AMP + Diphosphate in the cytosol. R 3 Hydroxyacid Acyl CoA Synthetase  Phenyl C50, encoded by k141_556_10.
- 3 Oxophenylhexanoyl CoA + H+ + Nicotinamide adenine dinucleotide phosphate - reduced ⇌ 3 Hydroxyphenylhexanoyl CoA + Nicotinamide adenine dinucleotide phosphate in the cytosol. R  Hydroxyacyl CoANADP oxidoreductase, encoded by k141_105_125.
- 3 Hydroxyphenylhexanoyl CoA ⇌ H2O + Phenyl hexa 2 enoyl CoA in the cytosol. 3 hydroxyacyl Coa dehydratase   3R  3 hydroxyphenylhexanoyl CoA, encoded by k141_332_1.
- 3 Hydroxyphenylhexanoyl CoA + H2O → 3 Hydroxy 6 phenylhexanoic acid + Coenzyme A + H+ in the cytosol. R hydroxy phenyl acyl CoA thioesterase  Phenyl C60, no gene assigned.
- 3 Hydroxy 6 phenylhexanoic acid + ATP + Coenzyme A → 3 Hydroxyphenylhexanoyl CoA + AMP + Diphosphate in the cytosol. R 3 Hydroxyacid Acyl CoA Synthetase  Phenyl C60, encoded by k141_556_10.
- 3 Oxophenylheptanoyl CoA + H+ + Nicotinamide adenine dinucleotide phosphate - reduced ⇌ 3 Hydroxyphenylheptanoyl CoA + Nicotinamide adenine dinucleotide phosphate in the cytosol. R  Hydroxyacyl CoANADP oxidoreductase, encoded by k141_105_125.
- 3 Hydroxyphenylheptanoyl CoA ⇌ H2O + Phenyl hepta 2 enoyl CoA in the cytosol. 3 hydroxyacyl Coa dehydratase   3R  3 hydroxyphenylheptanoyl CoA, encoded by k141_332_1.
- 3 Hydroxyphenylheptanoyl CoA + H2O → 3 Hydroxy 7 phenylheptanoic acid + Coenzyme A + H+ in the cytosol. R hydroxy phenyl acyl CoA thioesterase  Phenyl C70, no gene assigned.
- 3 Hydroxy 7 phenylheptanoic acid + ATP + Coenzyme A → 3 Hydroxyphenylheptanoyl CoA + AMP + Diphosphate in the cytosol. R 3 Hydroxyacid Acyl CoA Synthetase  Phenyl C70, encoded by k141_556_10.
- 3 Oxophenyloctanoyl CoA + H+ + Nicotinamide adenine dinucleotide phosphate - reduced ⇌ 3 Hydroxyphenyloctanoyl CoA + Nicotinamide adenine dinucleotide phosphate in the cytosol. R  Hydroxyacyl CoANADP oxidoreductase, encoded by k141_105_125.
- 3 Hydroxyphenyloctanoyl CoA ⇌ H2O + Phenyl octa 2 enoyl CoA in the cytosol. 3 hydroxyacyl Coa dehydratase   3R  3 hydroxyphenyloctanoyl CoA, encoded by k141_332_1.
- 3 Hydroxyphenyloctanoyl CoA + H2O → 3 Hydroxy 8 phenyloctanoic acid + Coenzyme A + H+ in the cytosol. R hydroxy phenyl acyl CoA thioesterase  Phenyl C80, no gene assigned.
- 3 Hydroxy 8 phenyloctanoic acid + ATP + Coenzyme A → 3 Hydroxyphenyloctanoyl CoA + AMP + Diphosphate in the cytosol. R 3 Hydroxyacid Acyl CoA Synthetase  Phenyl C80, encoded by k141_556_10.
- 3 Oxophenylnonanoyl CoA + H+ + Nicotinamide adenine dinucleotide phosphate - reduced ⇌ 3 Hydroxyphenylnonanoyl CoA + Nicotinamide adenine dinucleotide phosphate in the cytosol. R  Hydroxyacyl CoANADP oxidoreductase, encoded by k141_105_125.
- 3 Hydroxyphenylnonanoyl CoA ⇌ H2O + Phenyl nona 2 enoyl CoA in the cytosol. 3 hydroxyacyl Coa dehydratase   3R  3 hydroxyphenylnonanoyl CoA, encoded by k141_332_1.
- 3 Hydroxyphenylnonanoyl CoA + H2O → 3 Hydroxy 9 phenylnonanoic acid + Coenzyme A + H+ in the cytosol. R hydroxy phenyl acyl CoA thioesterase  Phenyl C90, no gene assigned.
- 3 Hydroxy 9 phenylnonanoic acid + ATP + Coenzyme A → 3 Hydroxyphenylnonanoyl CoA + AMP + Diphosphate in the cytosol. R 3 Hydroxyacid Acyl CoA Synthetase  Phenyl C90, encoded by k141_556_10.
- 3 Oxo 6 acetylthiohexanoyl CoA + H+ + Nicotinamide adenine dinucleotide phosphate - reduced ⇌ 3 Hydroxy 6 acetylthiohexanoyl CoA + Nicotinamide adenine dinucleotide phosphate in the cytosol. R  Hydroxyacyl CoANADP oxidoreductase, encoded by k141_105_125.
- 3 Hydroxy 6 acetylthiohexanoyl CoA ⇌ 6 acetylthiohex 2 enoyl CoA + H2O in the cytosol. 3 hydroxyacyl Coa dehydratase   3R  3 hydroxy 6 acetylthiohexanoyl CoA, encoded by k141_332_1.
- 3 Hydroxy 6 acetylthiohexanoyl CoA + H2O → 3 Hydroxy 6acetylthiohexanoic acid + Coenzyme A + H+ in the cytosol. R hydroxy acetylthio acyl CoA thioesterase  Acetylthio C60, no gene assigned.
- 3 Hydroxy 6acetylthiohexanoic acid + ATP + Coenzyme A → 3 Hydroxy 6 acetylthiohexanoyl CoA + AMP + Diphosphate in the cytosol. R 3 Hydroxyacid Acyl CoA Synthetase  Acetylthio C60, encoded by k141_556_10.
- 3 Hydroxy 4Z decenic acid + ATP + Coenzyme A → 3 Hydroxy 4Z decenoyl CoA + AMP + Diphosphate in the cytosol. R 3 Hydroxyacid Acyl CoA Synthetase  C101, encoded by k141_556_10.
- 3 Hydroxy 4Z decenoyl CoA ⇌ 2 trans 4 cis decadienoyl CoA + H2O in the cytosol. 3 hydroxyacyl Coa dehydratase   R  3 hydroxy  4Z  decenyl CoA, encoded by k141_332_1.
- 3 Hydroxy 4Z decenoyl CoA + H2O → 3 Hydroxy 4Z decenic acid + Coenzyme A + H+ in the cytosol. R hydroxy phenyl acyl CoA thioesterase  C101, no gene assigned.
- 3 Hydroxyhexadecanoic acid + ATP + Coenzyme A → 3 Hydroxyhexadecanoyl CoA + AMP + Diphosphate in the cytosol. R 3 Hydroxyacid Acyl CoA Synthetase  C160, encoded by k141_556_10.
- 3 Hydroxyhexadecanoyl CoA ⇌ H2O + Trans-Hexadec-2-enoyl-CoA in the cytosol. 3 hydroxyacyl Coa dehydratase   3R  3 hydroxyhexadecanoyl CoA, encoded by k141_332_1.
- 3 Hydroxyhexadecanoyl CoA + H2O → 3 Hydroxyhexadecanoic acid + Coenzyme A + H+ in the cytosol. R hydroxy acyl CoA thioesterase  C160, no gene assigned.
- 3 Hydroxypentanoic acid + ATP + Coenzyme A → 3 Hydroxpypentoyl CoA + AMP + Diphosphate in the cytosol. R 3 Hydroxyacid Acyl CoA Synthetase  C50, encoded by k141_556_10.
- 3 Hydroxpypentoyl CoA ⇌ H2O + Pent-2-enoyl-CoA in the cytosol. 3 hydroxyacyl Coa dehydratase   3R  3 hydroxypentanoyl CoA, encoded by k141_332_1.
- 3 Hydroxpypentoyl CoA + H2O → 3 Hydroxypentanoic acid + Coenzyme A + H+ in the cytosol. R hydroxy acyl CoA thioesterase  C50, no gene assigned.
- 3 Hydroxy 4 acetylthiobutanoic acid + ATP + Coenzyme A → 3 Hydroxy 4 acetylthiobutanyl CoA + AMP + Diphosphate in the cytosol. R 3 Hydroxyacid Acyl CoA Synthetase  Acetylthio C40, encoded by k141_556_10.
- 3 Hydroxy 4 acetylthiobutanyl CoA ⇌ 4 acetylthiobut 2 enoyl CoA + H2O in the cytosol. 3 hydroxyacyl Coa dehydratase   3R  3 hydroxy 4 acetylthiobutanoyl CoA, encoded by k141_332_1.
- 3 Hydroxy 4 acetylthiobutanyl CoA + H2O → 3 Hydroxy 4 acetylthiobutanoic acid + Coenzyme A + H+ in the cytosol. R hydroxy acetylthio acyl CoA thioesterase  Acetylthio C40, no gene assigned.